One subsystem of iCN718 strain model 470.2026, a genome-scale metabolic model of Acinetobacter baumannii strain 470.2026: 11 reactions and 12 genes.

1. HCO3 equilibration reaction, EC 4.2.1.1
   CO2 + H2O → H+ + Bicarbonate  (cytosol)
   Genes: ABAYE0262 or ABAYE2809

2. Nitrate reductase (Menaquinol-8)
   2 H+ [cytosol] + Menaquinol 8 [cytosol] + Nitrate [cytosol] → H2O [cytosol] + 2 H+ [extracellular space] + Menaquinone 8 [cytosol] + Nitrite [cytosol]
   Genes: ABAYE1546

3. Nitrite Reductase (NADH), EC 1.7.1.15, 1.7.1.4
   5 H+ + 3 NADH + Nitrite → 2 H2O + 3 NAD+ + Ammonium  (cytosol)
   Genes: ABAYE1544

4. Nitrite Reductase (NADPH), EC 1.7.1.4
   5 H+ + 3 NADPH + Nitrite → 2 H2O + 3 NADP+ + Ammonium  (cytosol)
   Genes: ABAYE1544

5. 2-nitropropane dioxygenase, EC 1.13.11.32, 1.13.12.16
   2 2-Nitropropane + O2 ⇌ 2 Acetone + 2 H+ + 2 Nitrite  (cytosol)
   Genes: ABAYE0966

6. L-aspartase, EC 4.3.1.1
   L-Aspartate ⇌ Fumarate + Ammonium  (cytosol)
   Genes: aspA

7. D-Amino acid dehydrogenase, EC 1.4.99.1
   D-Alanine + FAD + H2O ⇌ FADH2 + Ammonium + Pyruvate  (cytosol)
   Genes: ABAYE1567 or ABAYE3774

8. Glutamate synthase (NADPH), EC 1.4.1.13
   2-Oxoglutarate + L-Glutamine + H+ + NADPH ⇌ 2 L-Glutamate + NADP+  (cytosol)
   Genes: ABAYE0298 and ABAYE0299

9. Glutamate synthase  NADH2, EC 1.4.1.14
   2-Oxoglutarate + L-Glutamine + H+ + NADH ⇌ 2 L-Glutamate + NAD+  (cytosol)
   Genes: ABAYE0298 and ABAYE0299

10. Glutamate dehydrogenase (NAD), EC 1.4.1.2, 1.4.1.3, 1.4.1.4
   L-Glutamate + H2O + NAD+ ⇌ 2-Oxoglutarate + 2 H+ + NADH + Ammonia  (cytosol)
   Genes: ABAYE0351 or ABAYE2764

11. Glutamate dehydrogenase (NADP), EC 1.4.1.13, 1.4.1.3, 1.4.1.4
   L-Glutamate + H2O + NADP+ ⇌ 2-Oxoglutarate + H+ + NADPH + Ammonium  (cytosol)
   Genes: ABAYE0351 or ABAYE2764

Subsystem: Nitrogen metabolism